Buchnera_aphidicola_str._APS_(Acyrthosiphon_pisum)_SEED_model (yw595/SEED): Polyamine Metabolism
Organism: Buchnera aphidicola str. APS (Acyrthosiphon pisum)
3 reactions and 3 genes.

1. S-Adenosyl-L-methionine carboxy-lyase, EC 4.1.1.50
   S-Adenosyl-L-methionine + H+ → CO2 + S-Adenosylmethioninamine  (cytosol)
   Genes: peg.207

2. S-Adenosylmethioninamine:putrescine 3-aminopropyltransferase, EC 2.5.1.16
   Putrescine + S-Adenosylmethioninamine ⇌ H+ + 5-Methylthioadenosine + Spermidine  (cytosol)
   Genes: peg.208

3. Methylthioadenosine methylthioribohydrolase, EC 3.2.2.9
   H2O + 5-Methylthioadenosine ⇌ Adenine + 5-Methylthio-D-ribose  (cytosol)
   Genes: peg.209

Genes: peg.208, peg.207, peg.209